Pathway: Starch and sucrose metabolism - Helicobacter pylori oki673
KEGG pathway hpyg00500
Organism: Helicobacter pylori oki673 (Prokaryotes > Bacteria > Campylobacterota > Helicobacter)
The steps and any description are KEGG's general ones. This genome's genes are matched to them by orthology.
Only part of this genome's gene assignments is listed here.
Class: Metabolism > Carbohydrate metabolism

Reactions:
  D-Glucose 1-phosphate => UDP-glucose. UTP + D-Glucose 1-phosphate <=> Diphosphate + UDP-glucose (R00289, EC 2.7.7.9). Catalysed by UTP--glucose-1-phosphate uridylyltransferase: HPOKI673_03285.
  D-Glucose 1-phosphate <=> D-Glucose 6-phosphate (R08639, EC 5.4.2.2). Catalysed by phosphomannomutase / phosphoglucomutase: HPOKI673_06415.
  D-Glucose => D-Glucose 6-phosphate. ATP + D-Glucose <=> ADP + D-Glucose 6-phosphate (R00299, EC 2.7.1.2). Catalysed by glucokinase: HPOKI673_05475.
  D-Glucose 6-phosphate <=> D-Fructose 6-phosphate (R00771, EC 5.3.1.9). Catalysed by glucose-6-phosphate isomerase: HPOKI673_05810.
